Pathway: Biosynthesis of cofactors - Gambusia affinis (western mosquitofish)
KEGG pathway gaf01240
Organism: Gambusia affinis (western mosquitofish) (Eukaryotes > Animals > Fishes > other Teleostei)
Genes are placed on KEGG's reference pathway by orthology. The organism may not use every step.
Class: Pathway map

[Heme biosynthesis, animals and fungi, glycine => heme (module M00868, complete in this genome)]
(1) Glycine => 5-Aminolevulinate. Succinyl-CoA + Glycine <=> 5-Aminolevulinate + CoA + CO2 (R00830, EC 2.3.1.37). Catalysed by 5-aminolevulinate synthase: alas1 (122833452), alas2 (122836121).
(2) 5-Aminolevulinate => Porphobilinogen. 2 5-Aminolevulinate <=> Porphobilinogen + 2 H2O (R00036, EC 4.2.1.24). Catalysed by porphobilinogen synthase: alad (122847024).
(3) Porphobilinogen => Hydroxymethylbilane. 4 Porphobilinogen + H2O <=> Hydroxymethylbilane + 4 Ammonia (R00084, EC 2.5.1.61). Catalysed by hydroxymethylbilane synthase: 122832950.
(4) Hydroxymethylbilane => Uroporphyrinogen III. Hydroxymethylbilane <=> Uroporphyrinogen III + H2O (R03165, EC 4.2.1.75). Catalysed by uroporphyrinogen-III synthase: uros (122823791).
(5) Uroporphyrinogen III => Coproporphyrinogen III. Uroporphyrinogen III <=> Coproporphyrinogen III + 4 CO2 (R03197, EC 4.1.1.37). Catalysed by uroporphyrinogen decarboxylase: urod (122841535).
(6) Coproporphyrinogen III => Protoporphyrinogen IX. Coproporphyrinogen III + Oxygen <=> Protoporphyrinogen IX + 2 CO2 + 2 H2O (R03220, EC 1.3.3.3). Catalysed by coproporphyrinogen III oxidase: 122838655, 122838658.
(7) Protoporphyrinogen IX => Protoporphyrin. Protoporphyrinogen IX + 3 Oxygen <=> Protoporphyrin + 3 Hydrogen peroxide (R03222, EC 1.3.3.4). Catalysed by protoporphyrinogen/coproporphyrinogen III oxidase: ppox (122830673).
(8) Protoporphyrin => Heme. Protoporphyrin + Fe2+ <=> Heme + 2 H+ (R00310, EC 4.98.1.1). Catalysed by protoporphyrin/coproporphyrin ferrochelatase: fech (122847019).

[NAD biosynthesis, tryptophan => quinolinate => NAD (module M00912, complete in this genome)]
(1) L-Tryptophan => L-Formylkynurenine. L-Tryptophan + Oxygen <=> L-Formylkynurenine (R00678, EC 1.13.11.11, 1.13.11.52). Catalysed by tryptophan 2,3-dioxygenase: tdo2a (122836906); indoleamine 2,3-dioxygenase: ido1 (122827979), 122842685.
(2) L-Formylkynurenine => L-Kynurenine. L-Formylkynurenine + H2O <=> Formate + L-Kynurenine (R01959, EC 3.5.1.9). Catalysed by arylformamidase: afmid (122829588).
(3) L-Kynurenine => 3-Hydroxy-L-kynurenine. L-Kynurenine + Oxygen + NADPH + H+ <=> 3-Hydroxy-L-kynurenine + NADP+ + H2O (R01960, EC 1.14.13.9). Catalysed by kynurenine 3-monooxygenase: 122842243.
(4) 3-Hydroxy-L-kynurenine => 3-Hydroxyanthranilate. 3-Hydroxy-L-kynurenine + H2O <=> 3-Hydroxyanthranilate + L-Alanine (R02668, EC 3.7.1.3). Catalysed by kynureninase: kynu (122827457).
(5) 3-Hydroxyanthranilate => 2-Amino-3-carboxymuconate semialdehyde. 3-Hydroxyanthranilate + Oxygen <=> 2-Amino-3-carboxymuconate semialdehyde (R02665, EC 1.13.11.6). Catalysed by 3-hydroxyanthranilate 3,4-dioxygenase: haao (122842190).
(6) 2-Amino-3-carboxymuconate semialdehyde => Quinolinate. Quinolinate + H2O <=> 2-Amino-3-carboxymuconate semialdehyde (R04293). Non-enzymatic.
(7) Quinolinate => Nicotinate D-ribonucleotide. Nicotinate D-ribonucleotide + Diphosphate + CO2 <=> Quinolinate + 5-Phospho-alpha-D-ribose 1-diphosphate (R03348, EC 2.4.2.19). Catalysed by nicotinate-nucleotide pyrophosphorylase (carboxylating): 122829056.
(8) Nicotinate D-ribonucleotide => Deamino-NAD+. ATP + Nicotinate D-ribonucleotide <=> Diphosphate + Deamino-NAD+ (R03005, EC 2.7.7.1, 2.7.7.18). Catalysed by nicotinamide mononucleotide adenylyltransferase: 122834434, nmnat3 (122841556), nmnat2 (122841739).
(9) Deamino-NAD+ => NAD+. ATP + Deamino-NAD+ + L-Glutamine + H2O <=> AMP + Diphosphate + NAD+ + L-Glutamate (R00257, EC 6.3.5.1). Catalysed by NAD+ synthase (glutamine-hydrolysing): nadsyn1 (122844098).

[Ubiquinone biosynthesis, eukaryotes, 4-hydroxybenzoate + polyprenyl-PP => ubiquinone (module M00128, complete in this genome)]
(1) 4-Hydroxybenzoate + all-trans-Polyprenyl diphosphate => 4-Hydroxy-3-polyprenylbenzoate. all-trans-Polyprenyl diphosphate + 4-Hydroxybenzoate <=> 4-Hydroxy-3-polyprenylbenzoate + Diphosphate (R05000, EC 2.5.1.39). Catalysed by 4-hydroxybenzoate polyprenyltransferase: coq2 (122828841).
(2) 4-Hydroxy-3-polyprenylbenzoate => 3,4-Dihydroxy-5-polyprenylbenzoate. 4-Hydroxy-3-polyprenylbenzoate + 2 Reduced [2Fe-2S] ferredoxin + Oxygen + 2 H+ <=> 3,4-Dihydroxy-5-polyprenylbenzoate + 2 Oxidized [2Fe-2S] ferredoxin + H2O (R08770, EC 1.14.15.45). Catalysed by 4-hydroxy-3-polyprenylbenzoate 5-hydroxylase / 2-methoxy-6-polyprenylphenol 4-hydroxylase: coq6 (122846421).
(3) 3,4-Dihydroxy-5-polyprenylbenzoate => 3-Methoxy-4-hydroxy-5-polyprenylbenzoate. 3,4-Dihydroxy-5-polyprenylbenzoate + S-Adenosyl-L-methionine <=> 3-Methoxy-4-hydroxy-5-polyprenylbenzoate + S-Adenosyl-L-homocysteine (R08771, EC 2.1.1.114). Catalysed by polyprenyldihydroxybenzoate methyltransferase / 3-demethylubiquinol 3-O-methyltransferase: coq3 (122831737).
(4) 3-Methoxy-4-hydroxy-5-polyprenylbenzoate => 2-Polyprenyl-6-methoxyphenol. 3-Methoxy-4-hydroxy-5-polyprenylbenzoate <=> 2-Polyprenyl-6-methoxyphenol + CO2 (R08772, EC 4.1.1.130). Catalysed by 4-hydroxy-3-methoxy-5-polyprenylbenzoate decarboxylase: coq4 (122819464).
(5) 2-Polyprenyl-6-methoxyphenol => 2-Methoxy-6-all-trans-polyprenyl-1,4-benzoquinol. 2-Polyprenyl-6-methoxyphenol + 2 Reduced [2Fe-2S] ferredoxin + Oxygen + 2 H+ <=> 2-Methoxy-6-all-trans-polyprenyl-1,4-benzoquinol + 2 Oxidized [2Fe-2S] ferredoxin + H2O (R13426, EC 1.14.15.46). Catalysed by 4-hydroxy-3-polyprenylbenzoate 5-hydroxylase / 2-methoxy-6-polyprenylphenol 4-hydroxylase: coq6.
(6) 2-Methoxy-6-all-trans-polyprenyl-1,4-benzoquinol => 5-Methoxy-2-methyl-3-(all-trans-polyprenyl)benzene-1,4-diol. S-Adenosyl-L-methionine + 2-Methoxy-6-all-trans-polyprenyl-1,4-benzoquinol <=> S-Adenosyl-L-homocysteine + 5-Methoxy-2-methyl-3-(all-trans-polyprenyl)benzene-1,4-diol (R09737, EC 2.1.1.201). Catalysed by 2-methoxy-6-polyprenyl-1,4-benzoquinol methylase: coq5 (122828644).
(7) 5-Methoxy-2-methyl-3-(all-trans-polyprenyl)benzene-1,4-diol => 2-Polyprenyl-3-methyl-6-methoxy-1,4-benzoquinone. Reaction R13456. No gene is listed for this step.
(8) 2-Polyprenyl-3-methyl-6-methoxy-1,4-benzoquinone => 2-Polyprenyl-3-methyl-5-hydroxy-6-methoxy-1,4-benzoquinone. 2-Polyprenyl-3-methyl-6-methoxy-1,4-benzoquinone + NADH + Oxygen <=> 2-Polyprenyl-3-methyl-5-hydroxy-6-methoxy-1,4-benzoquinone + NAD+ + H2O (R13408, EC 1.14.13.253). Catalysed by 3-demethoxyubiquinone 3-hydroxylase (NADH): coq7 (122829255).
(9) 2-Polyprenyl-3-methyl-5-hydroxy-6-methoxy-1,4-benzoquinone => Ubiquinone. 2-Polyprenyl-3-methyl-5-hydroxy-6-methoxy-1,4-benzoquinone + S-Adenosyl-L-methionine <=> Ubiquinone + S-Adenosyl-L-homocysteine (R08781, EC 2.1.1.64). Catalysed by polyprenyldihydroxybenzoate methyltransferase / 3-demethylubiquinol 3-O-methyltransferase: coq3.

[Adenine ribonucleotide biosynthesis, IMP => ADP,ATP (module M00049, complete in this genome)]
(1) IMP => N6-(1,2-Dicarboxyethyl)-AMP. GTP + IMP + L-Aspartate <=> GDP + Orthophosphate + N6-(1,2-Dicarboxyethyl)-AMP (R01135, EC 6.3.4.4). Catalysed by adenylosuccinate synthase: adss2 (122842086), adss2l (122844341), adss1 (122845854).
(2) N6-(1,2-Dicarboxyethyl)-AMP => AMP. N6-(1,2-Dicarboxyethyl)-AMP <=> Fumarate + AMP (R01083, EC 4.3.2.2). Catalysed by adenylosuccinate lyase: adsl (122822236).
(3) AMP => ADP. ATP + AMP <=> 2 ADP (R00127, EC 2.7.4.3). Catalysed by adenylate kinase: ak1 (122819659), 122824878, ak8 (122828005), ak4 (122838346), ak5 (122840886), ak2 (122843158), ak7b (122845972); adenylate kinase: ak6 (122828387); adenylate/nucleoside-diphosphate kinase: ak9 (122825275). Alternatively: Nucleoside triphosphate + AMP <=> NDP + ADP (R00333, EC 2.7.4.10). Catalysed by nucleoside-triphosphate--adenylate kinase: ak3 (122819236).
(4) ADP => ATP. ATP + NDP <=> ADP + Nucleoside triphosphate (R00331, EC 2.7.4.6). Catalysed by nucleoside-diphosphate kinase: 122821854, nme3 (122822342), nme4 (122822363), 122823431, nme6 (122825041), nme7 (122838294); adenylate/nucleoside-diphosphate kinase: ak9.

[Pyrimidine ribonucleotide biosynthesis, UMP => UDP/UTP,CDP/CTP (module M00052, complete in this genome)]
(1) UMP <=> UDP. ATP + UMP <=> ADP + UDP (R00158, EC 2.7.4.14). Catalysed by UMP-CMP kinase: cmpk1 (122840589); UMP-CMP kinase 2, mitochondrial: cmpk2 (122845876).
(2) UDP <=> UTP. ATP + UDP <=> ADP + UTP (R00156, EC 2.7.4.6). Catalysed by nucleoside-diphosphate kinase: 122821854, nme3, nme4, 122823431, nme6, nme7; adenylate/nucleoside-diphosphate kinase: ak9.
(3) UTP => CTP. ATP + UTP + Ammonia <=> ADP + Orthophosphate + CTP (R00571, EC 6.3.4.2). Catalysed by CTP synthase: ctps1a (122843504). Alternatively: ATP + UTP + L-Glutamine + H2O <=> ADP + Orthophosphate + CTP + L-Glutamate (R00573, EC 6.3.4.2). Catalysed by CTP synthase: ctps1a.
(4) CTP <=> CDP. ATP + CDP <=> ADP + CTP (R00570, EC 2.7.4.6). Catalysed by nucleoside-diphosphate kinase: 122821854, nme3, nme4, 122823431, nme6, nme7; adenylate/nucleoside-diphosphate kinase: ak9.

[C1-unit interconversion, eukaryotes (module M00141, complete in this genome)]
(1) Tetrahydrofolate => 5,10-Methylenetetrahydrofolate. 5,10-Methylenetetrahydrofolate + Glycine + H2O <=> Tetrahydrofolate + L-Serine (R00945, EC 2.1.2.1). Catalysed by glycine hydroxymethyltransferase: shmt1 (122822205), shmt2 (122833625), 122839960.
(2) 5,10-Methylenetetrahydrofolate <=> 5,10-Methenyltetrahydrofolate. 5,10-Methylenetetrahydrofolate + NADP+ <=> 5,10-Methenyltetrahydrofolate + NADPH (R01220, EC 1.5.1.5). Catalysed by methylenetetrahydrofolate dehydrogenase (NADP+) / methenyltetrahydrofolate cyclohydrolase / formyltetrahydrofolate synthetase: mthfd1b (122846493). Alternatively: 5,10-Methylenetetrahydrofolate + NAD+ <=> 5,10-Methenyltetrahydrofolate + NADH (R01218, EC 1.5.1.15). Catalysed by methylenetetrahydrofolate dehydrogenase(NAD+) / 5,10-methenyltetrahydrofolate cyclohydrolase: mthfd2l (122828037), mthfd2 (122828134).
(3) 5,10-Methenyltetrahydrofolate <=> 10-Formyltetrahydrofolate. 5,10-Methenyltetrahydrofolate + H2O <=> 10-Formyltetrahydrofolate + H+ (R01655, EC 3.5.4.9). Catalysed by methylenetetrahydrofolate dehydrogenase (NADP+) / methenyltetrahydrofolate cyclohydrolase / formyltetrahydrofolate synthetase: mthfd1b; methylenetetrahydrofolate dehydrogenase(NAD+) / 5,10-methenyltetrahydrofolate cyclohydrolase: mthfd2l, mthfd2.
(4) 10-Formyltetrahydrofolate => Tetrahydrofolate. Tetrahydrofolate + Formate + ATP <=> ADP + Orthophosphate + 10-Formyltetrahydrofolate (R00943, EC 6.3.4.3). Catalysed by methylenetetrahydrofolate dehydrogenase (NADP+) / methenyltetrahydrofolate cyclohydrolase / formyltetrahydrofolate synthetase: mthfd1b; monofunctional C1-tetrahydrofolate synthase, mitochondrial: mthfd1l (122825506).

[Coenzyme A biosynthesis, pantothenate => CoA (module M00120, complete in this genome)]
(1) Pantothenate => D-4'-Phosphopantothenate. ATP + Pantothenate <=> ADP + D-4'-Phosphopantothenate (R03018, EC 2.7.1.33). Catalysed by type II pantothenate kinase: pank1a (122842506), pank2 (122846132).
(2) D-4'-Phosphopantothenate => (R)-4'-Phosphopantothenoyl-L-cysteine. ATP + D-4'-Phosphopantothenate + L-Cysteine <=> AMP + Diphosphate + (R)-4'-Phosphopantothenoyl-L-cysteine (R04230, EC 6.3.2.51). Catalysed by phosphopantothenate---cysteine ligase (ATP): ppcs (122833637).
(3) (R)-4'-Phosphopantothenoyl-L-cysteine => Pantetheine 4'-phosphate. (R)-4'-Phosphopantothenoyl-L-cysteine <=> Pantetheine 4'-phosphate + CO2 (R03269, EC 4.1.1.36). Catalysed by phosphopantothenoylcysteine decarboxylase: ppcdc (122835034).
(4) Pantetheine 4'-phosphate => Dephospho-CoA. ATP + Pantetheine 4'-phosphate <=> Diphosphate + Dephospho-CoA (R03035, EC 2.7.7.3). Catalysed by phosphopantetheine adenylyltransferase / dephospho-CoA kinase: coasy (122822834).
(5) Dephospho-CoA => CoA. ATP + Dephospho-CoA <=> ADP + CoA (R00130, EC 2.7.1.24). Catalysed by dephospho-CoA kinase: dcakd (122822724); phosphopantetheine adenylyltransferase / dephospho-CoA kinase: coasy.

[Molybdenum cofactor biosynthesis, GTP => molybdenum cofactor (module M00880, complete in this genome)]
(1) GTP => (8S)-3',8-Cyclo-7,8-dihydroguanosine 5'-triphosphate. GTP + S-Adenosyl-L-methionine + Reduced acceptor <=> (8S)-3',8-Cyclo-7,8-dihydroguanosine 5'-triphosphate + 5'-Deoxyadenosine + L-Methionine + Acceptor (R09394, EC 4.1.99.22). Catalysed by GTP 3',8-cyclase / cyclic pyranopterin monophosphate synthase: mocs1 (122845621).
(2) (8S)-3',8-Cyclo-7,8-dihydroguanosine 5'-triphosphate => Precursor Z. (8S)-3',8-Cyclo-7,8-dihydroguanosine 5'-triphosphate + H2O <=> Precursor Z + Diphosphate (R11372, EC 4.6.1.17). Catalysed by GTP 3',8-cyclase / cyclic pyranopterin monophosphate synthase: mocs1.
(3) Precursor Z => Molybdopterin. Precursor Z + 2 Thiocarboxy-[sulfur-carrier protein] <=> Molybdopterin + 2 Sulfur-carrier protein (R09395, EC 2.8.1.12). Catalysed by molybdopterin synthase catalytic subunit: 122847091.
(4) Molybdopterin => Adenylated molybdopterin. ATP + Molybdopterin <=> Diphosphate + Adenylated molybdopterin (R09726, EC 2.7.7.75). Catalysed by gephyrin: gphnb (122825713), gphna (122845730).
(5) Adenylated molybdopterin => Molybdoenzyme molybdenum cofactor. Adenylated molybdopterin + Molybdate <=> Molybdoenzyme molybdenum cofactor + AMP + H2O (R09735, EC 2.10.1.1). Catalysed by gephyrin: gphnb, gphna.

[Lipoic acid biosynthesis, animals and bacteria, octanoyl-ACP => dihydrolipoyl-H => dihydrolipoyl-E2 (module M00883, complete in this genome)]
(1) Octanoyl-[acp] => [Glycine cleavage system H]-N6-octanoyl-L-lysine. Octanoyl-[acp] + Glycine cleavage system H <=> [Glycine cleavage system H]-N6-octanoyl-L-lysine + Acyl-carrier protein (R12428, EC 2.3.1.181). Catalysed by lipoyl(octanoyl) transferase 2: lipt2 (122832791).
(2) [Glycine cleavage system H]-N6-octanoyl-L-lysine => Dihydrolipoylprotein. [Glycine cleavage system H]-N6-octanoyl-L-lysine + [Fe-S] cluster scaffold protein carrying a [4Fe-4S]2+ cluster + 2 S-Adenosyl-L-methionine + 2 Reduced [2Fe-2S] ferredoxin + 8 H+ <=> Dihydrolipoylprotein + [Fe-S] cluster scaffold protein + 2 Hydrogen sulfide + 4 Fe2+ + 2 L-Methionine + 2 5'-Deoxyadenosine + 2 Oxidized [2Fe-2S] ferredoxin (R12424, EC 2.8.1.8). Catalysed by lipoyl synthase: lias (122830137).
(3) Dihydrolipoylprotein => Enzyme N6-(dihydrolipoyl)lysine. Dihydrolipoylprotein + Lipoyl-carrier protein E2 <=> Glycine cleavage system H + Enzyme N6-(dihydrolipoyl)lysine (R12432, EC 2.3.1.204). Catalysed by lipoyltransferase 1: lipt1 (122827109).

[Glutathione biosynthesis, glutamate => glutathione (module M00118, complete in this genome)]
(1) L-Glutamate => gamma-L-Glutamyl-L-cysteine. ATP + L-Glutamate + L-Cysteine <=> ADP + Orthophosphate + gamma-L-Glutamyl-L-cysteine (R00894, EC 6.3.2.2). Catalysed by glutamate---cysteine ligase catalytic subunit: gclc (122842336); glutamate---cysteine ligase regulatory subunit: gclm (122838247).
(2) gamma-L-Glutamyl-L-cysteine => Glutathione. ATP + gamma-L-Glutamyl-L-cysteine + Glycine <=> ADP + Orthophosphate + Glutathione (R00497, EC 6.3.2.3). Catalysed by glutathione synthase: gss (122831931).

[Ascorbate biosynthesis, animals, glucose-1P => ascorbate (module M00129, partly present)]
(1) D-Glucose 1-phosphate => UDP-glucose. UTP + D-Glucose 1-phosphate <=> Diphosphate + UDP-glucose (R00289, EC 2.7.7.9). Catalysed by UTP--glucose-1-phosphate uridylyltransferase: 122830263, ugp2b (122842495).
(2) UDP-glucose => UDP-glucuronate. UDP-glucose + H2O + 2 NAD+ <=> UDP-glucuronate + 2 NADH + 2 H+ (R00286, EC 1.1.1.22). Catalysed by UDPglucose 6-dehydrogenase: ugdh (122830135).
(3) UDP-glucuronate => beta-D-Glucuronoside. UDP-glucuronate + ROH <=> UDP + beta-D-Glucuronoside (R01383, EC 2.4.1.17). Catalysed by glucuronosyltransferase: 122819230, 122820200, 122820244, 122820248, 122820249, 122822693, 122828512, 122828513, 122828514, 122828692, 122828693, 122828695, 122828696, 122835323, 122839567, 122839568, 122840734, 122844497, 122844498, 122844500, 122844520, 122844659, 122844675, 122844679.
(4) beta-D-Glucuronoside => D-Glucuronate. H2O + beta-D-Glucuronoside <=> D-Glucuronate + Alcohol (R01478, EC 3.2.1.31). Catalysed by beta-glucuronidase: gusb (122845225).
(5) D-Glucuronate => L-Gulonate. L-Gulonate + NADP+ <=> D-Glucuronate + NADPH + H+ (R01481, EC 1.1.1.2). Catalysed by alcohol dehydrogenase (NADP+): akr1a1a (122828734), akr1a1b (122838000).
(6) L-Gulonate => L-Gulono-1,4-lactone. L-Gulono-1,4-lactone + H2O <=> L-Gulonate (R02933, EC 3.1.1.17). Catalysed by gluconolactonase: rgn (122827102).
(7) L-Gulono-1,4-lactone => Ascorbate. Reaction R03184 then R00647 or R10053. No gene is listed for this step.

[De novo pyrimidine biosynthesis, glutamine (+ PRPP) => UMP (module M00051, partly present)]
(1) L-Glutamine => Carbamoyl phosphate. 2 ATP + L-Glutamine + HCO3- + H2O <=> 2 ADP + Orthophosphate + L-Glutamate + Carbamoyl phosphate (R00575, EC 6.3.5.5). Catalysed by carbamoyl-phosphate synthase / aspartate carbamoyltransferase / dihydroorotase: cad (122825206).
(2) Carbamoyl phosphate => N-Carbamoyl-L-aspartate. Carbamoyl phosphate + L-Aspartate <=> Orthophosphate + N-Carbamoyl-L-aspartate (R01397, EC 2.1.3.2). Catalysed by carbamoyl-phosphate synthase / aspartate carbamoyltransferase / dihydroorotase: cad.
(3) N-Carbamoyl-L-aspartate => (S)-Dihydroorotate. (S)-Dihydroorotate + H2O <=> N-Carbamoyl-L-aspartate (R01993, EC 3.5.2.3). Catalysed by carbamoyl-phosphate synthase / aspartate carbamoyltransferase / dihydroorotase: cad.
(4) (S)-Dihydroorotate => Orotate. (S)-Dihydroorotate + Quinone <=> Orotate + Hydroquinone (R01868, EC 1.3.5.2). Catalysed by dihydroorotate dehydrogenase: dhodh (122822351).
(5) Orotate + 5-Phospho-alpha-D-ribose 1-diphosphate => Orotidine 5'-phosphate. Orotidine 5'-phosphate + Diphosphate <=> Orotate + 5-Phospho-alpha-D-ribose 1-diphosphate (R01870, EC 2.4.2.10). Catalysed by uridine monophosphate synthetase: umps (122840308).
(6) Orotidine 5'-phosphate => UMP. Orotidine 5'-phosphate <=> UMP + CO2 (R00965, EC 4.1.1.23). Catalysed by uridine monophosphate synthetase: umps.

[Heme biosynthesis, bacteria, glutamyl-tRNA => coproporphyrin III => heme (module M00926, partly present)]
(1) L-Glutamyl-tRNA(Glu) => (S)-4-Amino-5-oxopentanoate. Reaction R04109. No gene is listed for this step.
(2) (S)-4-Amino-5-oxopentanoate => 5-Aminolevulinate. Reaction R02272. No gene is listed for this step.
(3) 5-Aminolevulinate => Porphobilinogen. Reaction R00036 (alad), as in step 2 of module M00868.
(4) Porphobilinogen => Hydroxymethylbilane. Reaction R00084 (122832950), as in step 3 of module M00868.
(5) Hydroxymethylbilane => Uroporphyrinogen III. Reaction R03165 (uros), as in step 4 of module M00868.
(6) Uroporphyrinogen III => Coproporphyrinogen III. Reaction R03197 (urod), as in step 5 of module M00868.
(7) Coproporphyrinogen III => Coproporphyrin III. Coproporphyrinogen III + 3 Oxygen <=> Coproporphyrin III + 3 Hydrogen peroxide (R04178, EC 1.3.3.15). Catalysed by protoporphyrinogen/coproporphyrinogen III oxidase: ppox.
(8) Coproporphyrin III => Fe-coproporphyrin III. Fe-coproporphyrin III + 2 H+ <=> Coproporphyrin III + Fe2+ (R11329, EC 4.99.1.9). Catalysed by protoporphyrin/coproporphyrin ferrochelatase: fech.
(9) Fe-coproporphyrin III => Heme. Reaction R11522. No gene is listed for this step.

[NAD biosynthesis, aspartate => quinolinate => NAD (module M00115, partly present)]
(1) L-Aspartate => Iminoaspartate. L-Aspartate + NAD+ <=> Iminoaspartate + NADH + H+ (R07410, EC 1.4.1.21). Catalysed by aspartate dehydrogenase: aspdh (122822356). Alternatively: L-Aspartate + NADP+ <=> Iminoaspartate + NADPH + H+ (R07407, EC 1.4.1.21). Catalysed by aspartate dehydrogenase: aspdh.
(2) Iminoaspartate => Quinolinate. Reaction R04292. No gene is listed for this step.
(3) Quinolinate => Nicotinate D-ribonucleotide. Reaction R03348 (122829056), as in step 7 of module M00912.
(4) Nicotinate D-ribonucleotide => Deamino-NAD+. Reaction R03005 (122834434, nmnat3, nmnat2), as in step 8 of module M00912.
(5) Deamino-NAD+ => NAD+. Reaction R00257 (nadsyn1), as in step 9 of module M00912.

[Lipoic acid biosynthesis, plants and bacteria, octanoyl-ACP => dihydrolipoyl-E2/H (module M00881, partly present)]
(1) Octanoyl-[acp] => [Lipoyl-carrier protein E2]-N6-octanoyl-L-lysine. Octanoyl-[acp] + Lipoyl-carrier protein E2 <=> [Lipoyl-carrier protein E2]-N6-octanoyl-L-lysine + Acyl-carrier protein (R12427, EC 2.3.1.181). Catalysed by lipoyltransferase 1: lipt1.
(2) [Lipoyl-carrier protein E2]-N6-octanoyl-L-lysine => Enzyme N6-(dihydrolipoyl)lysine. [Lipoyl-carrier protein E2]-N6-octanoyl-L-lysine + [Fe-S] cluster scaffold protein carrying a [4Fe-4S]2+ cluster + 2 S-Adenosyl-L-methionine + 2 Reduced [2Fe-2S] ferredoxin + 8 H+ <=> Enzyme N6-(dihydrolipoyl)lysine + [Fe-S] cluster scaffold protein + 2 Hydrogen sulfide + 4 Fe2+ + 2 L-Methionine + 2 5'-Deoxyadenosine + 2 Oxidized [2Fe-2S] ferredoxin (R12423, EC 2.8.1.8). Catalysed by lipoyl synthase: lias.
(3) From the substrate of step 1: Octanoyl-[acp] => [Glycine cleavage system H]-N6-octanoyl-L-lysine. Reaction R12428 (lipt2), as in step 1 of module M00883.
(4) [Glycine cleavage system H]-N6-octanoyl-L-lysine => Dihydrolipoylprotein. Reaction R12424 (lias), as in step 2 of module M00883.

[Further reactions]
* L-Glutamate => L-Glutamyl-tRNA(Glu). tRNA(Glu) + L-Glutamate + ATP <=> L-Glutamyl-tRNA(Glu) + Diphosphate + AMP (R05578, EC 6.1.1.17). Catalysed by glutamyl-tRNA synthetase: ears2 (122830362); bifunctional glutamyl/prolyl-tRNA synthetase: eprs1 (122821008).
* Malonyl-[acp] methyl ester => 3-Ketoglutaryl-[acp] methyl ester. Malonyl-[acp] methyl ester + Malonyl-[acyl-carrier protein] <=> 3-Ketoglutaryl-[acp] methyl ester + CO2 + Acyl-carrier protein (R10115, EC 2.3.1.179). Catalysed by 3-oxoacyl-[acyl-carrier-protein] synthase II: oxsm (122843186).
* Glutaryl-[acp] methyl ester => 3-Ketopimeloyl-[acp] methyl ester. Glutaryl-[acp] methyl ester + Malonyl-[acyl-carrier protein] <=> 3-Ketopimeloyl-[acp] methyl ester + CO2 + Acyl-carrier protein (R10119, EC 2.3.1.179). Catalysed by 3-oxoacyl-[acyl-carrier-protein] synthase II: oxsm.
* Riboflavin => FMN. ATP + Riboflavin <=> ADP + FMN (R00549, EC 2.7.1.26). Catalysed by riboflavin kinase: rfk (122828758).
* FMN => FAD. ATP + FMN <=> Diphosphate + FAD (R00161, EC 2.7.7.2). Catalysed by FAD synthetase: flad1 (122830936).
* 5-Methoxy-2-methyl-3-(all-trans-polyprenyl)benzene-1,4-diol => 3-Demethylubiquinol. 5-Methoxy-2-methyl-3-(all-trans-polyprenyl)benzene-1,4-diol + Reduced acceptor + Oxygen <=> 3-Demethylubiquinol + Acceptor + H2O (R12067, EC 1.14.99.60). Catalysed by 3-demethoxyubiquinol 3-hydroxylase: coq7.
* Cob(II)yrinate a,c diamide => Adenosyl cobyrinate a,c diamide. 2 ATP + 2 Cob(II)yrinate a,c diamide + [Reduced NADPH---hemoprotein reductase] <=> 2 Triphosphate + 2 Adenosyl cobyrinate a,c diamide + [Oxidized NADPH---hemoprotein reductase] (R12184, EC 2.5.1.17). Catalysed by cob(I)alamin adenosyltransferase: mmab (122828178).
* D-Fructose 6-phosphate => D-Mannose 6-phosphate. D-Mannose 6-phosphate <=> D-Fructose 6-phosphate (R00772, EC 5.3.1.8). Catalysed by mannose-6-phosphate isomerase: mpi (122835972).
* D-Mannose 6-phosphate <=> D-Mannose 1-phosphate (R01818, EC 5.4.2.8). Catalysed by phosphomannomutase: pmm1 (122822186), pmm2 (122828960).
* D-Mannose 1-phosphate => GDP-mannose. GTP + D-Mannose 1-phosphate <=> Diphosphate + GDP-mannose (R00885, EC 2.7.7.13). Catalysed by mannose-1-phosphate guanylyltransferase: gmppb (122834007), gmppaa (122839706).
* Dihydropteroate => Dihydrofolate. ATP + Dihydropteroate + L-Glutamate <=> ADP + Orthophosphate + Dihydrofolate (R02237, EC 6.3.2.17). Catalysed by folylpolyglutamate synthase: fpgs (122819361).
* Dihydrofolate <=> Tetrahydrofolate. Tetrahydrofolate + NAD+ <=> Dihydrofolate + NADH + H+ (R00936, EC 1.5.1.3). Catalysed by dihydrofolate reductase: dhfr (122828247), zgc:153031 (122835322).
* Dihydrofolate <=> Tetrahydrofolate. Tetrahydrofolate + NADP+ <=> Dihydrofolate + NADPH + H+ (R00939, EC 1.5.1.3). Catalysed by dihydrofolate reductase: dhfr, zgc:153031.
* 2-Oxo-3-hydroxy-4-phosphobutanoate <=> O-Phospho-4-hydroxy-L-threonine. O-Phospho-4-hydroxy-L-threonine + 2-Oxoglutarate <=> 2-Oxo-3-hydroxy-4-phosphobutanoate + L-Glutamate (R05085, EC 2.6.1.52). Catalysed by phosphoserine aminotransferase: psat1 (122827945).
* Pyridoxine phosphate => Pyridoxal phosphate. Pyridoxine phosphate + Oxygen <=> Hydrogen peroxide + Pyridoxal phosphate (R00278, EC 1.4.3.5). Catalysed by pyridoxamine 5'-phosphate oxidase: pnpo (122823446).
* Thiamin monophosphate => Thiamine. Thiamin monophosphate + H2O <=> Thiamine + Orthophosphate (R02135, EC 3.1.3.1). Catalysed by alkaline phosphatase: alp3 (122832647), alpl (122834074), alpi.2 (122838388), alpi.1 (122838596).
* Thiamine => Thiamin diphosphate. ATP + Thiamine <=> AMP + Thiamin diphosphate (R00619, EC 2.7.6.2). Catalysed by thiamine pyrophosphokinase: tpk1 (122824536).
* L-Valine <=> 3-Methyl-2-oxobutanoic acid. L-Valine + 2-Oxoglutarate <=> 3-Methyl-2-oxobutanoic acid + L-Glutamate (R01214, EC 2.6.1.42). Catalysed by branched-chain amino acid aminotransferase: 122822617, 122826806.
* 3-Aminopropanal => beta-Alanine. 3-Aminopropanal + NAD+ + H2O <=> beta-Alanine + NADH + H+ (R00904, EC 1.2.1.3). Catalysed by aldehyde dehydrogenase (NAD+): aldh16a1 (122821381), 122830675, 122833113, aldh3a2b (122844550).
* 7,8-Dihydroneopterin 3'-triphosphate => 7,8-Dihydroneopterin. 7,8-Dihydroneopterin 3'-triphosphate + 3 H2O <=> 7,8-Dihydroneopterin + 3 Orthophosphate (R04620, EC 3.1.3.1). Catalysed by alkaline phosphatase: alp3, alpl, alpi.2, alpi.1.
* Phylloquinol => Vitamin K1 epoxide. Gla protein + Vitamin K1 epoxide + H2O <=> Gla protein precursor + Phylloquinol + CO2 + Oxygen (R05144, EC 4.1.1.90). Catalysed by vitamin K-dependent gamma-carboxylase: ggcx (122846891).
* Vitamin K1 epoxide => Phylloquinone. Phylloquinone + Oxidized dithiothreitol + H2O <=> Vitamin K1 epoxide + Dithiothreitol (R03511, EC 1.17.4.4). Catalysed by vitamin-K-epoxide reductase (warfarin-sensitive): vkorc1 (122823577), vkorc1l1 (122845224).
* Phylloquinone => Phylloquinol. Phylloquinone + NADH + H+ <=> Phylloquinol + NAD+ (R03816, EC 1.6.5.2). Catalysed by NAD(P)H dehydrogenase (quinone): nqo1 (122823904), 122839434, 122840065.
* Heme => Heme O. Heme + H2O + trans,trans-Farnesyl diphosphate <=> Heme O + Diphosphate (R07411, EC 2.5.1.141). Catalysed by heme o synthase: cox10 (122823117).
* Heme O => Heme A. Heme O + H2O + 2 Acceptor <=> Heme A + 2 Reduced acceptor (R07412, EC 1.17.99.9). Catalysed by heme a synthase: cox15 (122842290).
* GTP => 7,8-Dihydroneopterin 3'-triphosphate. GTP + H2O <=> 7,8-Dihydroneopterin 3'-triphosphate + Formate (R00424, EC 3.5.4.16). Catalysed by GTP cyclohydrolase IA: gch2 (122823811), gch1 (122845237).
* 7,8-Dihydroneopterin 3'-triphosphate => 6-Pyruvoyltetrahydropterin. 7,8-Dihydroneopterin 3'-triphosphate <=> 6-Pyruvoyltetrahydropterin + Triphosphate (R04286, EC 4.2.3.12). Catalysed by 6-pyruvoyltetrahydropterin/6-carboxytetrahydropterin synthase: pts (122823159).
* 6-Pyruvoyltetrahydropterin => Tetrahydrobiopterin. Tetrahydrobiopterin + 2 NADP+ <=> 6-Pyruvoyltetrahydropterin + 2 NADPH + 2 H+ (R08208, EC 1.1.1.153). Catalysed by sepiapterin reductase: spra (122819422).
* Menaquinol => 2,3-Epoxymenaquinone. 2,3-Epoxymenaquinone + Gla protein + H2O <=> Menaquinol + Gla protein precursor + CO2 + Oxygen (R09991, EC 4.1.1.90). Catalysed by vitamin K-dependent gamma-carboxylase: ggcx.
* 2,3-Epoxymenaquinone => Menaquinone. 2,3-Epoxymenaquinone + Dithiothreitol <=> Menaquinone + Oxidized dithiothreitol + H2O (R09992, EC 1.17.4.4). Catalysed by vitamin-K-epoxide reductase (warfarin-sensitive): vkorc1, vkorc1l1.
* Menaquinone => Menaquinol. Menaquinone + H+ + NADH <=> Menaquinol + NAD+ (R02964, EC 1.6.5.2). Catalysed by NAD(P)H dehydrogenase (quinone): nqo1, 122839434, 122840065.
* NAD+ => NADP+. ATP + NAD+ <=> ADP + NADP+ (R00104, EC 2.7.1.23). Catalysed by NAD+ kinase: nadka (122831049), nadkb (122841835), nadk2 (122847258).
* Dihydrofolate <=> Folate. Dihydrofolate + NAD+ <=> Folate + NADH + H+ (R02235, EC 1.5.1.3). Catalysed by dihydrofolate reductase: dhfr, zgc:153031.
* Folate => Tetrahydrofolate. Tetrahydrofolate + 2 NAD+ <=> Folate + 2 NADH + 2 H+ (R00937, EC 1.5.1.3). Catalysed by dihydrofolate reductase: dhfr, zgc:153031.
* Tetrahydrofolate <=> THF-L-glutamate. ATP + Tetrahydrofolate + L-Glutamate <=> ADP + Orthophosphate + THF-L-glutamate (R00942, EC 6.3.2.17). Catalysed by folylpolyglutamate synthase: fpgs.
* Folate => Tetrahydrofolate. Tetrahydrofolate + 2 NADP+ <=> Folate + 2 NADPH + 2 H+ (R00940, EC 1.5.1.3). Catalysed by dihydrofolate reductase: dhfr, zgc:153031.
* Dihydrofolate <=> Folate. Dihydrofolate + NADP+ <=> Folate + NADPH + H+ (R02236, EC 1.5.1.3). Catalysed by dihydrofolate reductase: dhfr, zgc:153031.
* Enzyme N6-(dihydrolipoyl)lysine <=> Enzyme N6-(lipoyl)lysine. Enzyme N6-(dihydrolipoyl)lysine + NAD+ <=> Enzyme N6-(lipoyl)lysine + NADH + H+ (R07618, EC 1.8.1.4). Catalysed by dihydrolipoyl dehydrogenase: dldh (122836063).
* beta-Carotene => Retinal. beta-Carotene + Oxygen <=> 2 Retinal (R00032, EC 1.13.11.63). Catalysed by beta-carotene 15,15'-dioxygenase: bco1 (122824343), bco1l (122827072).
* Pyridoxal <=> Pyridoxal phosphate. Pyridoxal phosphate + H2O <=> Pyridoxal + Orthophosphate (R00173, EC 3.1.3.74). Catalysed by pyridoxal phosphatase: 122827343; pyridoxal phosphate phosphatase PHOSPHO2: phospho2 (122844202).
* Pyridoxal <=> Pyridoxal phosphate. ATP + Pyridoxal <=> ADP + Pyridoxal phosphate (R00174, EC 2.7.1.35). Catalysed by pyridoxine kinase: 122839947, 122842625.
* L-Methionine => S-Adenosyl-L-methionine. Orthophosphate + Diphosphate + S-Adenosyl-L-methionine <=> ATP + L-Methionine + H2O (R00177, EC 2.5.1.6). Catalysed by S-adenosylmethionine synthetase: mat2al (122819739), mat2ab (122828143), mat1a (122843045), mat2b (122844829), mat2aa (122846886).
* Nicotinate => Nicotinate D-ribonucleotide. Nicotinate D-ribonucleotide + Diphosphate + ADP + Orthophosphate <=> Nicotinate + 5-Phospho-alpha-D-ribose 1-diphosphate + ATP + H2O + H+ (R01724, EC 6.3.4.21). Catalysed by nicotinate phosphoribosyltransferase: naprt (122838257).
* Cob(I)alamin => Cobamide coenzyme. ATP + Cob(I)alamin <=> Triphosphate + Cobamide coenzyme (R01492, EC 2.5.1.17). Catalysed by cob(I)alamin adenosyltransferase: mmab.
* Pyridoxine <=> Pyridoxine phosphate. ATP + Pyridoxine <=> ADP + Pyridoxine phosphate (R01909, EC 2.7.1.35). Catalysed by pyridoxine kinase: 122839947, 122842625.
* Pyridoxine <=> Pyridoxine phosphate. Pyridoxine + Orthophosphate <=> Pyridoxine phosphate + H2O (R01911, EC 3.1.3.74). Catalysed by pyridoxal phosphatase: 122827343; pyridoxal phosphate phosphatase PHOSPHO2: phospho2.
* Retinol <=> Retinal. Retinol + NAD+ <=> Retinal + NADH + H+ (R02124, EC 1.1.1.105). Catalysed by all-trans-retinol dehydrogenase (NAD+): 122840782.
* 3-(4-Hydroxyphenyl)pyruvate => Homogentisate. 3-(4-Hydroxyphenyl)pyruvate + Oxygen <=> Homogentisate + CO2 (R02521, EC 1.13.11.27). Catalysed by 4-hydroxyphenylpyruvate dioxygenase: hpdb (122827890), hpda (122845229).
* L-Cysteine => [Enzyme]-S-sulfanylcysteine. [Enzyme]-cysteine + L-Cysteine <=> [Enzyme]-S-sulfanylcysteine + L-Alanine (R07460, EC 2.8.1.7). Catalysed by cysteine desulfurase: nfs1 (122833652).
* Retinol <=> Retinal. Retinol + NADP+ <=> Retinal + NADPH + H+ (R08379, EC 1.1.1.300). Catalysed by short-chain dehydrogenase/reductase 3: dhrs3b (122833705); retinol dehydrogenase 12: si:ch211-107o10.3 (122822860), rdh12l (122823980), 122824538, 122824539, crdhl (122830875), 122835747, rdh12 (122845801); retinol dehydrogenase 13: 122822750.
* 7,8-Dihydrobiopterin => Tetrahydrobiopterin. Tetrahydrobiopterin + NADP+ <=> 7,8-Dihydrobiopterin + NADPH + H+ (R11765, EC 1.5.1.3). Catalysed by dihydrofolate reductase: dhfr, zgc:153031.
* THF-polyglutamate <=> THF-polyglutamate. ATP + THF-polyglutamate(n) + L-Glutamate <=> ADP + Orthophosphate + THF-polyglutamate(n+1) (R04241, EC 6.3.2.17). Catalysed by folylpolyglutamate synthase: fpgs.
* THF-polyglutamate => Tetrahydrofolate. THF-polyglutamate + (n-1) H2O <=> Tetrahydrofolate + (n-1) L-Glutamate (R04242, EC 3.4.19.9). Catalysed by gamma-glutamyl hydrolase: ggh (122823937), gghl (122827478), zgc:171566 (122834265).

[Modules complete in this genome]
* Ubiquinone biosynthesis, eukaryotes, 4-hydroxybenzoate + polyprenyl-PP => ubiquinone (M00128)
* Adenine ribonucleotide biosynthesis, IMP => ADP,ATP (M00049)
* Pyrimidine ribonucleotide biosynthesis, UMP => UDP/UTP,CDP/CTP (M00052)
* C1-unit interconversion, eukaryotes (M00141)
* Glutathione biosynthesis, glutamate => glutathione (M00118)
* Coenzyme A biosynthesis, pantothenate => CoA (M00120)
* Heme biosynthesis, animals and fungi, glycine => heme (M00868)
* Tetrahydrobiopterin biosynthesis, GTP => BH4 (M00842)
* Lipoic acid biosynthesis, eukaryotes, octanoyl-ACP => dihydrolipoyl-H (M00882)
* Lipoic acid biosynthesis, animals and bacteria, octanoyl-ACP => dihydrolipoyl-H => dihydrolipoyl-E2 (M00883)
* Molybdenum cofactor biosynthesis, GTP => molybdenum cofactor (M00880)
* NAD biosynthesis, tryptophan => quinolinate => NAD (M00912)
